MCF-7 (SysBioChalmers/EnzymeConstrained_humanModels): Beta oxidation of unsaturated fatty acids (n-7) (mitochondrial)
Organism: Homo sapiens
26 reactions and 18 genes.

- (13Z)-eicosenoyl-CoA + FAD → pmet_HMR_3240 in the mitochondria. (arm), encoded by ACADVL or ACADM or ACAD9.
- H2O + trans,cis-2,13-eicosadienoyl-CoA → pmet_HMR_3241 in the mitochondria. (arm), encoded by HADHA or ECHS1.
- 3(S)-hydroxy-13-cis-eicosenoyl-CoA + NAD+ → pmet_HMR_3242 in the mitochondria. (arm), encoded by HSD17B10 or HADHA or HADH.
- 3-oxo-13-cis-eicosenoyl-CoA + CoA → pmet_HMR_3243 in the mitochondria. (arm), encoded by HADHA or HADHB or ACAA2.
- cis-vaccenoyl-CoA + FAD → pmet_HMR_3244 in the mitochondria. (arm), encoded by ACADVL or ACADM or ACAD9.
- H2O + trans,cis-octadeca-2,11-dienoyl-CoA → pmet_HMR_3245 in the mitochondria. (arm), encoded by HADHA or ECHS1.
- (S)-3-hydroxy-11-cis-octadecenoyl-CoA + NAD+ → pmet_HMR_3246 in the mitochondria. (arm), encoded by HSD17B10 or HADHA or HADH.
- 3-oxo-11-cis-octadecenoyl-CoA + CoA → pmet_HMR_3247 in the mitochondria. (arm), encoded by HADHA or HADHB or ACAA2.
- FAD + palmitoleoyl-CoA → pmet_HMR_3250 in the mitochondria. (arm), encoded by ACADVL or ACADM or ACAD9.
- H2O + trans,cis-hexadeca-2,9-dienoyl-CoA → pmet_HMR_3252 in the mitochondria. (arm), encoded by HADHA or ECHS1.
- (S)-3-hydroxypalmitoleoyl-CoA + NAD+ → pmet_HMR_3254 in the mitochondria. (arm), encoded by HSD17B10 or HADHA or HADH.
- 3-oxopalmitoleoyl-CoA + CoA → pmet_HMR_3256 in the mitochondria. (arm), encoded by HADHA or HADHB or ACAA2.
- (7Z)-tetradecenoyl-CoA + FAD → pmet_HMR_3258 in the mitochondria. (arm), encoded by ACADVL or ACADM or ACAD9.
- H2O + trans,cis-myristo-2,7-dienoyl-CoA → pmet_HMR_3260 in the mitochondria. (arm), encoded by HADHA or ECHS1.
- cis-(3S)-hydroxytetradec-7-enoyl-CoA + NAD+ → pmet_HMR_3262 in the mitochondria. (arm), encoded by HSD17B10 or HADHA or HADH.
- 3-oxomyrist-7-enoyl-CoA + CoA → pmet_HMR_3264 in the mitochondria. (arm), encoded by HADHA or HADHB or ACAA2.
- (2E)-dodecenoyl-CoA → pmet_HMR_3272 in the mitochondria. (arm), encoded by ECH1 or ECI1 or ECI2.
- (13Z)-eicosenoyl-CoA + O2 → pmet_HMR_3356 in the peroxisome. (arm), encoded by ACOX3 or ACOX1.
- H2O [peroxisome] + trans,cis-2,13-eicosadienoyl-CoA [peroxisome] + 1.52877e-07 prot_Q08426 [extracellular] → 3(S)-hydroxy-13-cis-eicosenoyl-CoA [peroxisome]. (No1), encoded by EHHADH.
- 3(S)-hydroxy-13-cis-eicosenoyl-CoA + NAD+ → pmet_HMR_3358 in the peroxisome. (arm), encoded by EHHADH or HSD17B4.
- 3-oxo-13-cis-eicosenoyl-CoA + CoA → pmet_HMR_3359 in the peroxisome. (arm), encoded by ACAA1 or MYO5B.
- cis-vaccenoyl-CoA + O2 → pmet_HMR_3360 in the peroxisome. (arm), encoded by ACOX3 or ACOX1.
- H2O [peroxisome] + trans,cis-octadeca-2,11-dienoyl-CoA [peroxisome] + 1.52877e-07 prot_Q08426 [extracellular] → (S)-3-hydroxy-11-cis-octadecenoyl-CoA [peroxisome]. (No1), encoded by EHHADH.
- (S)-3-hydroxy-11-cis-octadecenoyl-CoA + NAD+ → pmet_HMR_3362 in the peroxisome. (arm), encoded by EHHADH or HSD17B4.
- 3-oxo-11-cis-octadecenoyl-CoA + CoA → pmet_HMR_3363 in the peroxisome. (arm), encoded by ACAA1 or MYO5B.
- (5Z)-dodecenoyl-CoA → pmet_HMR_3272_REV in the mitochondria. (reversible) (arm), encoded by ECH1 or ECI1 or ECI2.